1357_or_mb1_mdr_rdr_dp_mb2_lib_bz_fix (JorgeAEP/JorgeEspejel_MasterThesis): Reactions with no subsystem
Organism: an organism or community that the file does not name
23 reactions and 20 genes.

- 3'-Phosphoadenylylselenate + Reduced thioredoxin → 2 H+ + Adenosine 3',5'-bisphosphate + Selenite + Oxidized thioredoxin in the cytosol. Phosphoadenylyl selenate reductase  thioredoxin, encoded by (DGOLGJ_00465 and DGOLGJ_02856) or (DGOLGJ_00465 and DGOLGJ_03728) or (DGOLGJ_00465 and DGOLGJ_03972).
- 2 H+ + NADH + Ammonia + Pyruvate → L-Alanine + H2O + NAD+ in the cytosol. L-alanine dehydrogenase, encoded by DGOLGJ_00956.
- 0.000223 10-Formyltetrahydrofolate [cytosol] + 0.513689 L-Alanine [cytosol] + 0.000223 S-Adenosyl-L-methionine [cytosol] + 0.295792 L-Arginine [cytosol] + 0.241055 L-Asparagine [cytosol] + 0.241055 L-Aspartate [cytosol] + 54.1248 ATP [cytosol] + 0.005205 Calcium [cytosol] + 0.005205 Chloride [cytosol] + 0.000576 CoA [cytosol] + 0.0001 Co2+ [cytosol] + 0.133508 CTP [cytosol] + 0.000709 Copper [cytosol] + 0.09158 L-Cysteine [cytosol] + 0.026166 DATP [cytosol] + 0.027017 DCTP [cytosol] + 0.027017 DGTP [cytosol] + 0.026166 DTTP [cytosol] + 0.000223 FAD [cytosol] + 0.006715 Fe2+ [cytosol] + 0.007808 Iron (Fe3+) [cytosol] + 0.26316 L-Glutamine [cytosol] + 0.26316 L-Glutamate [cytosol] + 0.612638 Glycine [cytosol] + 0.215096 GTP [cytosol] + 48.6015 H2O [cytosol] + 0.094738 L-Histidine [cytosol] + 0.290529 L-Isoleucine [cytosol] + 0.195193 Potassium [cytosol] + 0.019456 KDO(2)-lipid IV(A) [periplasm] + 0.450531 L-Leucine [cytosol] + 0.343161 L-Lysine [cytosol] + 0.153686 L-Methionine [cytosol] + 0.008675 Magnesium [cytosol] + 0.000223 5,10-Methylenetetrahydrofolate [cytosol] + 0.000691 Manganese [cytosol] + 0.0001 Menaquinol 8 [cytosol] + 0.013894 Two disacharide linked murein units, pentapeptide crosslinked tetrapeptide (A2pm->D-ala) (middle of chain) [periplasm] + 0.001831 NAD+ [cytosol] + 0.000447 NADP+ [cytosol] + 0.017868 Phosphatidylethanolamine (dihexadecanoyl, n-C16:0) [cytosol] + 0.045946 Phosphatidylethanolamine (dihexadecanoyl, n-C16:0) [periplasm] + 0.054154 Phosphatidylethanolamine (dihexadec-9enoyl, n-C16:1) [cytosol] + 0.02106 Phosphatidylethanolamine (dihexadec-9enoyl, n-C16:1) [periplasm] + 0.185265 L-Phenylalanine [cytosol] + 0.000223 Protoheme [cytosol] + 0.221055 L-Proline [cytosol] + 0.000223 Pyridoxal 5'-phosphate [cytosol] + 0.000223 Riboflavin [cytosol] + 0.215792 L-Serine [cytosol] + 0.000223 Siroheme [cytosol] + 0.004338 Sulfate [cytosol] + 0.000223 5,6,7,8-Tetrahydrofolate [cytosol] + 0.000223 Thiamine diphosphate [cytosol] + 0.253687 L-Threonine [cytosol] + 0.056843 L-Tryptophan [cytosol] + 0.137896 L-Tyrosine [cytosol] + 0.144104 UTP [cytosol] + 0.423162 L-Valine [cytosol] + 0.000341 Zinc [cytosol] → 53.95 ADP [cytosol] + 53.95 H+ [cytosol] + 53.9457 Phosphate [cytosol] + 0.773903 Diphosphate [cytosol]. Biomass reaction, no gene assigned.
- Ethanol + Pyrroloquinoline-quinone → Acetaldehyde + Reduced pyrroloquinoline-quinone in the periplasm. Alcohol dehydrogenase  forward rxn  ethanol   acetaldehyde, encoded by DGOLGJ_00651.
- 2 Hydrogen peroxide → 2 H2O + O2 in the periplasm. Catalase  periplasm, encoded by DGOLGJ_00963 or DGOLGJ_02889.
- Creatinine + H2O → Creatine cytosol in the cytosol. Creatinine amidohydrolase (EC 3.5.2.10), encoded by DGOLGJ_03077.
- Dihydromonapterin + H+ + NADH → NAD+ + Tetrahydromonapterin in the cytosol. Dihydromonapterin reductase, encoded by DGOLGJ_00719.
- 1,4-Dihydroxy-2-naphthoate + NAD+ + All-trans-Octaprenyl diphosphate → 2-Demethylmenaquinone 8 + CO2 + NADH + Diphosphate in the cytosol. 1 4 dihydroxy 2 naphthoate octaprenyltransferase, no gene assigned.
- Fumarate + H+ + NADH → NAD+ + Succinate in the cytosol. Fumarate reductase NADH, encoded by DGOLGJ_04797.
- Glyoxylate + 2 H+ + NADH + Ammonia → Glycine + H2O + NAD+ in the cytosol. Glycine oxidoreductase (NADH), encoded by DGOLGJ_00956.
- H+ + Bicarbonate ⇌ Carbonic acid in the cytosol. Carboxylic acid dissociation, spontaneous (no gene).
- 2-C-methyl-D-erythritol 2,4-cyclodiphosphate + Reduced ferredoxin + H+ ⇌ Oxidized ferredoxin + 1-hydroxy-2-methyl-2-(E)-butenyl 4-diphosphate + H2O in the cytosol. 2C-methyl-D-erythritol 2,4 cyclodiphosphate dehydratase (FRDX), no gene assigned.
- Hydrogen peroxide + H+ + NADH → 2 H2O + NAD+ in the cytosol. NADH peroxidase (EC 1.11.1.1), encoded by DGOLGJ_02212 and DGOLGJ_02213.
- H+ + NADH + O2 → Hydrogen peroxide + NAD+ in the cytosol. NADH oxidase (EC 1.6.3.1, 1.6.3.3), encoded by DGOLGJ_02829.
- Ornithine → H+ + Ammonia + L-Proline in the cytosol. Ornithine cyclodeaminase, encoded by DGOLGJ_04084.
- 2-(alpha-Hydroxyethyl)thiamine diphosphate ⇌ Acetaldehyde + Thiamine diphosphate in the cytosol. PDC, no gene assigned.
- 2 H+ + Pyruvate + Thiamine diphosphate → 2-(alpha-Hydroxyethyl)thiamine diphosphate + CO2 in the cytosol. Pyruvate acetaldehydetransferase (decarboxylating), encoded by DGOLGJ_00363.
- 2-(alpha-Hydroxyethyl)thiamine diphosphate + 2-Oxobutanoate → (S)-2-Aceto-2-hydroxybutanoate + H+ + Thiamine diphosphate in the cytosol. 2-aceto-2-hydroxybutanoate synthase, encoded by DGOLGJ_00363.
- 2-(alpha-Hydroxyethyl)thiamine diphosphate + Pyruvate → (S)-2-Acetolactate + H+ + Thiamine diphosphate in the cytosol. Acetolactate synthase, encoded by DGOLGJ_00363.
- O2 + L-Phenylalanine → CO2 + H2O + 2 Phenylacetamide in the cytosol. L-phenylalanine oxidoreductase (decarboxylating), no gene assigned.
- H2O + 2 Phenylacetamide → H+ + Ammonia + Phenylacetic acid in the cytosol. Amidase, encoded by DGOLGJ_04516.
- 3'-Phosphoadenylylselenate + Glutaredoxin (reduced) → Glutaredoxin (oxidized) + 2 H+ + Adenosine 3',5'-bisphosphate + Selenite in the cytosol. Phosphoadenylyl selenate reductase  glutaredoxin, encoded by (DGOLGJ_00465 and DGOLGJ_01430) or (DGOLGJ_00465 and DGOLGJ_03858).
- Glutaredoxin (oxidized) + 2 Reduced glutathione → Glutaredoxin (reduced) + Oxidized glutathione in the cytosol. Glutaredoxin reductase (EC 1.8.4.2), encoded by DGOLGJ_01430 or DGOLGJ_03858 or DGOLGJ_04836.

Genes: DGOLGJ_00363, DGOLGJ_00465, DGOLGJ_02856, DGOLGJ_03728, DGOLGJ_03972, DGOLGJ_01430, DGOLGJ_03858, DGOLGJ_00956, DGOLGJ_00651, DGOLGJ_04516, DGOLGJ_00963, DGOLGJ_02889, DGOLGJ_03077, DGOLGJ_00719, DGOLGJ_04797, DGOLGJ_04836, DGOLGJ_02212, DGOLGJ_02213, DGOLGJ_02829, DGOLGJ_04084